AGORA2 Yersinia enterocolitica subsp palearctica YO527: Heme synthesis
Organism: Yersinia enterocolitica subsp palearctica YO527
9 reactions and 11 genes.

1. Ferrochelatase, Cytosol (FCLTc)
   Fe2+ + Protoporphyrin → 2 proton + Protoheme  (cytosol)
   Genes: YEPO527_RS00865
   MetaNetX MNXR70157

2. Heme O synthase (HEMEOS), EC 2.5.1.-
   Farnesyl diphosphate + Water + Protoheme → Heme O + Diphosphate  (cytosol)
   Genes: YEPO527_RS00580
   MetaNetX MNXR83103

3. glutamate-1-semialdehyde aminotransferase (G1SAT), EC 5.4.3.8
   L-Glutamate 1-semialdehyde ⇌ 5-Amino-4-oxopentanoate  (cytosol)
   Genes: YEPO527_RS06445
   MetaNetX MNXR2422

4. Porphobilinogen Synthase (PPBNGS), EC 4.2.1.24
   2 5-Amino-4-oxopentanoate → 2 Water + proton + Porphobilinogen  (cytosol)
   Genes: (YEPO527_RS17485 or WP_013649068.1) or WP_005157695.1
   Rhea 24067; KEGG R00036; MetaNetX MNXR103095

5. Hydroxymethylbilane Synthase (HMBS), EC 2.5.1.61, 4.3.1.8
   Water + 4 Porphobilinogen → Hydroxymethylbilane + 4 Ammonium  (cytosol)
   Genes: YEPO527_RS17860
   Rhea 13188; KEGG R00084; MetaNetX MNXR100658

6. Uroporphyrinogen-Iii Synthase (UPP3S), EC 4.2.1.75
   Hydroxymethylbilane → Water + Uroporphyrinogen III  (cytosol)
   Genes: WP_005166102.1 or YEPO527_RS17865
   KEGG R03165; MetaNetX MNXR105139

7. Uroporphyrinogen Decarboxylase (Uroporphyrinogen Iii) (UPPDC1), EC 4.1.1.37
   4 proton + Uroporphyrinogen III → 4 Carbon dioxide + Coproporphyrinogen III  (cytosol)
   Genes: YEPO527_RS17275
   KEGG R03197; MetaNetX MNXR105140

8. Coproporphyrinogen Oxidase (O2 Required) (CPPPGO), EC 1.3.3.3
   Coproporphyrinogen III + 2 proton + O2 → 2 Carbon dioxide + 2 Water + Protoporphyrinogen IX  (cytosol)
   Genes: YEPO527_RS15635
   Rhea 18260; KEGG R03220; MetaNetX MNXR96880

9. uroporphyrinogen decarboxylase (uroporphyrinogen I) (UPPDC2b), EC 4.1.1.37
   UroporphyrinogenI + 4 proton → 4 Carbon dioxide + Coproporphyrinogen I  (cytosol)
   Genes: YEPO527_RS17275
   MetaNetX MNXR5289

Genes: YEPO527_RS15635, YEPO527_RS00865, YEPO527_RS06445, YEPO527_RS00580, YEPO527_RS17860, YEPO527_RS17485, WP_013649068.1, WP_005157695.1, WP_005166102.1, YEPO527_RS17865, YEPO527_RS17275